Cardiolipin Biosynthesis CL(16:0/16:0/22:6(4Z,7Z,10Z,13Z,16Z,19Z)/20:4(5Z,8Z,11Z,14Z)) (SMP0027051, PW027928)

Organism: Homo sapiens
Category: Metabolic

Description
Cardiolipin (CL) is an important component of the inner mitochondrial membrane where it constitutes about 20% of the total lipid composition. It is essential for the optimal function of numerous enzymes that are involved in mitochondrial energy metabolism. (Wikipedia) Cardiolipin biosynthesis occurs mainly in the mitochondria, but there also exists an alternative synthesis route for CDP-diacylglycerol that takes place in the endoplasmic reticulum. This second route may supplement this pathway. All membrane-localized enzymes are coloured dark green in the image. First, dihydroxyacetone phosphate (or glycerone phosphate) from glycolysis is used by the cytosolic enzyme glycerol-3-phosphate dehydrogenase [NAD(+)] to synthesize sn-glycerol 3-phosphate. Second, the mitochondrial outer membrane enzyme glycerol-3-phosphate acyltransferase esterifies an acyl-group to the sn-1 position of sn-glycerol 3-phosphate to form 1-acyl-sn-glycerol 3-phosphate (lysophosphatidic acid or LPA). Third, the enzyme 1-acyl-sn-glycerol-3-phosphate acyltransferase converts LPA into phosphatidic acid (PA or 1,2-diacyl-sn-glycerol 3-phosphate) by esterifying an acyl-group to the sn-2 position of the glycerol backbone. PA is then transferred to the inner mitochondrial membrane to continue cardiolipin synthesis. Fourth, magnesium-dependent phosphatidate cytidylyltransferase catalyzes the conversion of PA into CDP-diacylglycerol. Fifth, CDP-diacylglycerol--glycerol-3-phosphate 3-phosphatidyltransferase synthesizes phosphatidylglycerophosphate (PGP). Sixth, phosphatidylglycerophosphatase and protein-tyrosine phosphatase dephosphorylates PGP to form phosphatidylglycerol (PG). Last, cardiolipin synthase catalyzes the synthesis of cardiolipin by transferring a phosphatidyl group from a second CDP-diacylglycerol to PG. It requires a divalent metal cation cofactor.

Proteins
Phosphatidate cytidylyltransferase 2 (CDS2, O95674); Cardiolipin synthase (CRLS1, Q9UJA2); CDP-diacylglycerol--glycerol-3-phosphate 3-phosphatidyltransferase, mitochondrial (PGS1, Q32NB8); Glycerol-3-phosphate acyltransferase 1, mitochondrial (GPAM, Q9HCL2); Glycerol-3-phosphate dehydrogenase [NAD(+)], cytoplasmic (GPD1, P21695); Phosphatidylglycerophosphatase and protein-tyrosine phosphatase 1 (PTPMT1, Q8WUK0); 1-acyl-sn-glycerol-3-phosphate acyltransferase epsilon (AGPAT5, Q9NUQ2)

Metabolites
CDP-DG(16:0/16:0); CDP-DG(22:6(4Z,7Z,10Z,13Z,16Z,19Z)/20:4(5Z,8Z,11Z,14Z)); CL(16:0/16:0/22:6(4Z,7Z,10Z,13Z,16Z,19Z)/20:4(5Z,8Z,11Z,14Z)); Coenzyme A; Cytidine monophosphate; Cytidine triphosphate; Dihydroxyacetone phosphate; Glycerol 3-phosphate; Hydrogen Ion; LPA(16:0/0:0); NAD; NADH; PA(16:0/16:0); PG(16:0/16:0); PGP(16:0/16:0); Palmityl-CoA; Phosphate; Pyrophosphate; Water

Reactions
1. NADH + Dihydroxyacetone phosphate + Hydrogen Ion => NAD + Glycerol 3-phosphate; enzyme: Glycerol-3-phosphate dehydrogenase [NAD(+)], cytoplasmic (GPD1)
2. Palmityl-CoA + Glycerol 3-phosphate => Coenzyme A + LPA(16:0/0:0); enzyme: Glycerol-3-phosphate acyltransferase 1, mitochondrial (GPAM)
3. Palmityl-CoA + LPA(16:0/0:0) => Coenzyme A + PA(16:0/16:0); enzyme: 1-acyl-sn-glycerol-3-phosphate acyltransferase epsilon (AGPAT5)
4. Cytidine triphosphate + PA(16:0/16:0) => Pyrophosphate + CDP-DG(16:0/16:0); enzyme: Phosphatidate cytidylyltransferase 2 (CDS2); EC 2.7.7.41
5. Glycerol 3-phosphate + CDP-DG(16:0/16:0) => Cytidine monophosphate + PGP(16:0/16:0); enzyme: CDP-diacylglycerol--glycerol-3-phosphate 3-phosphatidyltransferase, mitochondrial (PGS1); EC 2.7.8.5
6. Water + PGP(16:0/16:0) => PG(16:0/16:0) + Phosphate; enzyme: Phosphatidylglycerophosphatase and protein-tyrosine phosphatase 1 (PTPMT1)
7. PG(16:0/16:0) + CDP-DG(22:6(4Z,7Z,10Z,13Z,16Z,19Z)/20:4(5Z,8Z,11Z,14Z)) => Cytidine monophosphate + CL(16:0/16:0/22:6(4Z,7Z,10Z,13Z,16Z,19Z)/20:4(5Z,8Z,11Z,14Z)); enzyme: Cardiolipin synthase (CRLS1)

Linked pathways
Glycolysis via Dihydroxyacetone phosphate

References
PMID 16678169, PMID 21173190, PMID 22409430, PMID 18238778, PMID 16460752, PMID 24549054, PMID 7772607, PMID 14702039, PMID 17974005